Cardiolipin Biosynthesis CL(10:0/12:0/20:1(13Z)/22:1(9Z)) (PW003931)

Organism: Saccharomyces cerevisiae S288C
Source: YMDB

Reactions of these enzymes among the pathway's metabolites
1. PA(10:0/12:0) + Hydrogen Ion + Cytidine triphosphate => Pyrophosphate + CDP-DG(10:0/12:0); enzyme: Phosphatidate cytidylyltransferase (CDS1), Phosphatidate cytidylyltransferase, mitochondrial (TAM41)
2. CDP-DG(10:0/12:0) + Glycerol 3-phosphate => PGP(16:0/16:0) + Hydrogen Ion + Cytidine monophosphate; enzyme: CDP-diacylglycerol--glycerol-3-phosphate 3-phosphatidyltransferase (PGS1)
3. PGP(16:0/16:0) + water => phosphate + PG(16:0/16:0); enzyme: Phosphatidylglycerophosphatase GEP4, mitochondrial (GEP4)
4. PG(16:0/16:0) + CDP-DG(20:1(13Z)/22:1(9Z)) => Cytidine monophosphate + Hydrogen Ion + CL(10:0/12:0/20:1(13Z)/22:1(9Z)); enzyme: Cardiolipin synthase (CRD1)
5. CL(10:0/12:0/20:1(13Z)/22:1(9Z)) => 1-MLCL(0:0/10:0/12:0/20:1(13Z)); enzyme: Cld1p (N1P9W4)
6. 2-MLCL(16:0/16:0/16:0/0:0) => CL(10:0/12:0/20:1(13Z)/22:1(9Z)); enzyme: Taz1p (N1NWI7)

Proteins
Probable 1-acyl-sn-glycerol-3-phosphate acyltransferase (SLC1, YDL052C, P33333); Glycerol-3-phosphate O-acyltransferase 1 (GPT1, YBL011W, P32784); Glycerol-3-phosphate O-acyltransferase 2 (GPT2, YKR067W, P36148); Lysophospholipid acyltransferase (ALE1, YOR175C, Q08548); CDP-diacylglycerol--glycerol-3-phosphate 3-phosphatidyltransferase (PGS1, YCL004W, P25578); Phosphatidate cytidylyltransferase (CDS1, YBR029C, P38221); Cardiolipin synthase (CRD1, YDL142C, Q07560); Lipase 5 (TGL5, YOR081C, Q12043); Lipase 4 (TGL4, YKR089C, P36165); Phosphatidylglycerophosphatase GEP4, mitochondrial (GEP4, YHR100C, P38812); Taz1p (N1NWI7); Cld1p (N1P9W4); Mitochondrial distribution and morphology protein 35 (MDM35, YKL053C-A, O60200); Mitochondrial distribution and morphology protein 10 (MDM10, YAL010C, P18409); Maintenance of mitochondrial morphology protein 1 (MMM1, YLL006W, P41800); Mitochondrial distribution and morphology protein 34 (MDM34, YGL219C, P53083); Phosphatidate cytidylyltransferase, mitochondrial (TAM41, YGR046W, P53230); Protein UPS1, mitochondrial (UPS1, YLR193C, Q05776); Lysophosphatidic acid:oleoyl-CoA acyltransferase 1 (LOA1, YPR139C, Q06508); Mitochondrial distribution and morphology protein 12 (MDM12, YOL009C, Q92328)

Metabolites
Coenzyme A; Glycerol 3-phosphate; Pyrophosphate; LPA(16:0/0:0); Cytidine triphosphate; Palmityl-CoA; Dihydroxyacetone phosphate; Cytidine monophosphate; NADPH; NADP; hexadec-2-enoyl-CoA; palmitoyl-CoA; hydron; water; phosphate; PA(16:0/16:1(9Z)); CL(10:0/12:0/20:1(13Z)/22:1(9Z)); 1-MLCL(0:0/10:0/12:0/20:1(13Z)); 2-MLCL(16:0/16:0/16:0/0:0); CDP-DG(10:0/12:0); CDP-DG(20:1(13Z)/22:1(9Z)); PA(10:0/12:0); PGP(16:0/16:0); PG(16:0/16:0); Glycerone phosphate